Reactions with no subsystem in Staphylococcus aureus M1228
Subsystem of AGORA2 Staphylococcus aureus M1228, a genome-scale metabolic model of Staphylococcus aureus M1228, version 2.01. It holds 15 reactions and 20 genes.

- ADP [cytosol] + 4 H+ [extracellular space] + phosphate [cytosol] -> ATP [cytosol] + H2O [cytosol] + 3 H+ [cytosol]. ATP synthase (four protons for one ATP) (EC 3.6.3.14), encoded by unknown gene and I894_RS04265 and unknown genes and I894_RS04260 and I894_RS04275 and I894_RS04280 and I894_RS04270. MetaNetX MNXR81785.
- 2 H+ [cytosol] + 0.5 O2 [cytosol] + Ubiquinol-8 [cytosol] -> H2O [cytosol] + 2 H+ [extracellular space] + Ubiquinone-8 [cytosol]. cytochrome oxidase bd (ubiquinol-8: 2 protons) (EC 1.10.3.14), encoded by 1303785.3.1595_17.peg or 1303785.3.1596.peg. MetaNetX MNXR55178.
- Hydrogen [cytosol] + 2 H+ [cytosol] + Ubiquinone-8 [cytosol] -> 2 H+ [extracellular space] + Ubiquinol-8 [cytosol]. hydrogenase (ubiquinone-8: 2 protons) (EC 1.12.99.6), encoded by unknown genes and I894_RS11985 and unknown genes. MetaNetX MNXR69266.
- H+ + NADH + Ubiquinone-8 -> NAD+ + Ubiquinol-8 in the cytosol. NADH dehydrogenase (ubiquinone-8 ) (EC 1.6.5.3), encoded by (I894_RS11250 or I894_RS11265) or I894_RS09250. MetaNetX MNXR83430.
- 2 H+ [cytosol] + Nitrate [cytosol] + Ubiquinol-8 [cytosol] -> H2O [cytosol] + 2 H+ [extracellular space] + Nitrite [cytosol] + Ubiquinone-8 [cytosol]. Nitrate reductase (Ubiquinol-8) (EC 1.7.99.4), encoded by 1303785.3.325_3.peg or 1303785.3.326_4.peg or 1303785.3.327_2.peg or 1303785.3.328_1.peg. MetaNetX MNXR55771.
- 5 H+ + 3 NADH + Nitrite -> 2 H2O + 3 NAD+ + Ammonium in the cytosol. nitrite Reductase (NADH) (EC 1.7.1.15), encoded by 1303785.3.331_49.peg. MetaNetX MNXR83471.
- 5 H+ + 3 NADPH + Nitrite -> 2 H2O + 3 NADP+ + Ammonium in the cytosol. Nitrite reductase (NADP) (EC 1.7.1.4), encoded by 1303785.3.331_49.peg. MetaNetX MNXR83472.
- 4 H+ [cytosol] + Menaquinol 8 [cytosol] + 0.5 O2 [cytosol] -> H2O [cytosol] + 4 H+ [extracellular space] + Menaquinone 8 [cytosol]. Cytochrome oxidase, proton pump (Menaquinol) (EC 1.10.3.12), encoded by 1303785.3.1567_10.peg or 1303785.3.1568_9.peg or 1303785.3.1569_11.peg or 1303785.3.1570_12.peg.
- H+ + Menaquinone 8 + NADH -> Menaquinol 8 + NAD+ in the cytosol. NADH dehydrogenase (menaquinone-8 & 0 protons) (EC 1.6.5.3), encoded by (I894_RS11250 or I894_RS11265) or I894_RS09250. MetaNetX MNXR83428.
- 2 H+ [cytosol] + Menaquinol 8 [cytosol] + 0.5 O2 [cytosol] -> H2O [cytosol] + 2 H+ [extracellular space] + Menaquinone 8 [cytosol]. cytochrome oxidase bd (menaquinol-8: 2 protons) (EC 1.10.3.12), encoded by 1303785.3.1595_17.peg or 1303785.3.1596.peg. MetaNetX MNXR68616.
- 0.0079397 10-Formyltetrahydrofolate + 0.0079397 2-Demethylmenaquinone 8 + 0.0079397 5-Methyltetrahydrofolate + 0.0079397 acyl carrier protein + 0.0018061 Peptidoglycan polymer (n subunits) + 0.0079397 Adenosylcobalamin + 0.0018061 Anteisoheptadecanoyllipoteichoic acid (n=24), linked, unsubstituted + 0.0018061 Anteisoheptadecanoyllipoteichoic acid (n=24), linked, N-acetyl-D-glucosamine + 0.0018061 Anteisoheptadecanoyllipoteichoic acid (n=24), linked, D-alanine substituted + 0.0018061 Anteisoheptadecanoyllipoteichoic acid (n=24), linked, glucose substituted + 0.26756 L-alanine + 0.0079397 S-Adenosyl-L-methionine + 0.1934 L-arginine + 0.14833 L-asparagine + 0.14833 L-aspartate + 41.2914 ATP + 0.0079397 calcium(2+) + 0.0079397 Chloride + 0.0085871 cardiolipin (tetraoctadecanoyl, n-C18:0) + 0.0085871 cardiolipin (14-methyl-hexadecanoyl, anteiso-C17) + 0.0085871 cardiolipin (15-methyl-hexadecanoyl, iso-C17) + 0.0079397 CoA + 0.0079397 Co2+ + 0.026124 CTP + 0.0079397 Cu2+ + 0.056954 L-cysteine + 0.017901 dATP + 0.0089773 dCTP + 0.0089773 dGTP + DNA replication + 0.017901 dTTP + 0.0079397 FAD + 0.0079397 Fe2+ + 0.0079397 Fe3+ + 0.261 L-glutamine + 0.261 L-glutamate + 0.40933 Glycine + 0.0018061 glycerol teichoic acid (n=45), linked, unsubstituted + 0.0018061 glycerol teichoic acid (n=45), linked, D-ala substituted + 0.0018061 glycerol teichoic acid (n=45), linked, glucose substituted + 0.0079397 Reduced glutathione + 0.042403 GTP + 41.257 H+ + 0.081948 L-histidine + 0.0018061 Isoheptadecanoyllipoteichoic acid (n=24), linked, unsubstituted + 0.0018061 Isoheptadecanoyllipoteichoic acid (n=24), linked, N-acetyl-D-glucosamine + 0.0018061 Isoheptadecanoyllipoteichoic acid (n=24), linked, D-alanine substituted + 0.0018061 Isoheptadecanoyllipoteichoic acid (n=24), linked, glucose substituted + 0.27043 L-isoleucine + 0.0079397 potassium + 0.34746 L-leucine + 0.3237 L-lysine + 0.1135 L-methionine + 0.0079397 magnesium + 0.0079397 Mn2+ + 0.0079397 Menaquinone 8 + 0.0079397 NAD+ + 0.0079397 NADP+ + 0.0085871 phosphatidylethanolamine (dioctadecanoyl, n-C18:0) + 0.0085871 Phosphatidylethanolamine (14-methyl-hexadecanoyl, anteiso-C17) + 0.0085871 Phosphatidylethanolamine (15-methyl-hexadecanoyl, iso-C17) + 0.0085871 Phosphatidylglycerol (dioctadecanoyl, n-C18:0) + 0.0085871 Phosphatidylglycerol (14-methyl-hexadecanoyl, anteiso-C17) + 0.0085871 Phosphatidylglycerol (15-methyl-hexadecanoyl, iso-C17) + 0.17619 L-phenylalanine + 0.0079397 Protoheme + 0.16103 L-proline + Protein biosynthesis + 0.0079397 Putrescine + 0.0079397 Pyridoxal 5-phosphate + 0.0079397 Ubiquinone-8 + 0.0079397 Riboflavin + RNA transcription + 0.21675 L-serine + 0.0079397 Siroheme + 0.0079397 sulfate + 0.0079397 Spermidine + 0.0018061 Stearoyllipoteichoic acid (n=24), linked, unsubstituted + 0.0018061 Stearoyllipoteichoic acid (n=24), linked, N-acetyl-D-glucosamine + 0.0018061 Stearoyllipoteichoic acid (n=24), linked, D-alanine substituted + 0.0018061 Stearoyllipoteichoic acid (n=24), linked, glucose substituted + 0.0018061 minor teichoic acid (acetylgalactosamine glucose phosphate, n=30) + 0.001806 teichuronic acid (GlcA + GalNac, 45 repeating unit) + 0.0079397 5,6,7,8-Tetrahydrofolate + 0.0079397 Thiamine diphosphate + 0.18684 L-threonine + 0.054496 L-tryptophan + 0.11104 L-tyrosine + 0.0018061 Undecaprenyl diphosphate + 0.001806 UDP-D-glucuronate + 0.028225 UTP + 0.30772 L-valine + 0.0079397 Zinc -> 0.0072242 Peptidoglycan polymer (n-1 subunits) + 41.257 ADP + 0.0079397 apoprotein + Produced biomass + 0.0079397 Cobinamide + 0.0079397 5,6-Dimethylbenzimidazole + 45.354 H2O + 41.2491 phosphate + 0.1849 Diphosphate in the cytosol. bio1, no gene assigned.
- 2 H+ [cytosol] + Menaquinol 8 [cytosol] + Nitrate [cytosol] -> H2O [cytosol] + 2 H+ [extracellular space] + Menaquinone 8 [cytosol] + Nitrite [cytosol]. Nitrate reductase (Menaquinol-8) (EC 1.7.99.4), encoded by 1303785.3.325_3.peg or 1303785.3.326_4.peg or 1303785.3.327_2.peg or 1303785.3.328_1.peg. MetaNetX MNXR69545.
- H+ + Menaquinol 8 + Trimethylamine N-oxide -> H2O + Menaquinone 8 + trimethylamine in the cytosol. Trimethylamine N-oxide reductase (menaquinol 8) (EC 1.6.6.9), no gene assigned. MetaNetX MNXR26708.
- 2-Demethylmenaquinone 8 + H+ + NADH -> 2-Demethylmenaquinol 8 + NAD+ in the cytosol. NADH dehydrogenase (demethylmenaquinone-8 & 0 protons) (EC 1.6.5.3), encoded by (I894_RS11250 or I894_RS11265) or I894_RS09250. MetaNetX MNXR26765.
- 2-Demethylmenaquinol 8 + H+ + Trimethylamine N-oxide -> 2-Demethylmenaquinone 8 + H2O + trimethylamine in the cytosol. Trimethylamine N-oxide reductase (demethylmenaquinol 8) (EC 1.6.6.9), no gene assigned. MetaNetX MNXR26771.

Genes: I894_RS04265, I894_RS04260, I894_RS04275, I894_RS04280, I894_RS04270, 1303785.3.1567_10.peg, 1303785.3.1568_9.peg, 1303785.3.1569_11.peg, 1303785.3.1570_12.peg, 1303785.3.1595_17.peg, 1303785.3.1596.peg, I894_RS11985, I894_RS11250, I894_RS11265, I894_RS09250, 1303785.3.325_3.peg, 1303785.3.326_4.peg, 1303785.3.327_2.peg, 1303785.3.328_1.peg, 1303785.3.331_49.peg